A KEGG organism pathway
Organism: Amycolatopsis sp. DSM 110486 (Prokaryotes > Bacteria > Actinomycetota > Amycolatopsis)
Genes are placed on KEGG's reference pathway by orthology. The organism may not use every step.
Only part of this genome's gene assignments is listed here.

Reactions
* Agmatine => Putrescine. Agmatine + H2O <=> Putrescine + Urea (R01157, EC 3.5.3.11). Catalysed by agmatinase: speB (K1T34_44045).
* N4-Acetylaminobutanal => 4-Acetamidobutanoate. N4-Acetylaminobutanal + NAD+ + H2O <=> 4-Acetamidobutanoate + NADH + H+ (R05050, EC 1.2.1.3). Catalysed by aldehyde dehydrogenase (NAD+): K1T34_16330, K1T34_22910, K1T34_25605, K1T34_38145.
* L-Glutamate => L-Glutamyl 5-phosphate. ATP + L-Glutamate <=> ADP + L-Glutamyl 5-phosphate (R00239, EC 2.7.2.11). Catalysed by glutamate 5-kinase: proB (K1T34_03595).
* L-Ornithine <=> L-Glutamate 5-semialdehyde. L-Ornithine + 2-Oxoglutarate <=> L-Glutamate 5-semialdehyde + L-Glutamate (R00667, EC 2.6.1.13). Catalysed by ornithine--oxo-acid transaminase: rocD (K1T34_06880), rocD (K1T34_31625).
* L-Glutamate 5-semialdehyde => L-Glutamate. L-Glutamate 5-semialdehyde + NADP+ + H2O <=> L-Glutamate + NADPH + H+ (R13148, EC 1.2.1.88). Catalysed by 1-pyrroline-5-carboxylate dehydrogenase: pruA (K1T34_31510).
* L-Ornithine => Putrescine. L-Ornithine <=> Putrescine + CO2 (R00670, EC 4.1.1.17). Catalysed by ornithine decarboxylase: speD (K1T34_38565).
* 4-Guanidinobutanamide => 4-Guanidinobutanoate. 4-Guanidinobutanamide + H2O <=> 4-Guanidinobutanoate + Ammonia (R03180, EC 3.5.1.4). Catalysed by amidase: K1T34_20770, K1T34_49980.
* 4-Aminobutyraldehyde => 4-Aminobutanoate. 4-Aminobutyraldehyde + NADP+ + H2O <=> 4-Aminobutanoate + NADPH + H+ (R01986, EC 1.2.1.3). Catalysed by aldehyde dehydrogenase (NAD+): K1T34_16330, K1T34_22910, K1T34_25605, K1T34_38145.
* 4-Aminobutyraldehyde => 4-Aminobutanoate. 4-Aminobutyraldehyde + NAD+ + H2O <=> 4-Aminobutanoate + NADH + H+ (R02549, EC 1.2.1.3). Catalysed by aldehyde dehydrogenase (NAD+): K1T34_16330, K1T34_22910, K1T34_25605, K1T34_38145.
* Creatinine => N-Methylhydantoin. Creatinine + H2O <=> N-Methylhydantoin + Ammonia (R02922, EC 3.5.4.21). Catalysed by cytosine/creatinine deaminase: K1T34_33640.
* L-Glutamate 5-semialdehyde => L-Glutamate. L-Glutamate 5-semialdehyde + NAD+ + H2O <=> L-Glutamate + NADH + H+ (R00245, EC 1.2.1.88). Catalysed by 1-pyrroline-5-carboxylate dehydrogenase: pruA.
* (S)-1-Pyrroline-5-carboxylate => L-Glutamate. (S)-1-Pyrroline-5-carboxylate + NAD+ + 2 H2O <=> L-Glutamate + NADH + H+ (R00707, EC 1.2.1.88). Catalysed by 1-pyrroline-5-carboxylate dehydrogenase: pruA.
* L-4-Hydroxyglutamate semialdehyde => L-erythro-4-Hydroxyglutamate. L-erythro-4-Hydroxyglutamate + NADH + H+ <=> L-4-Hydroxyglutamate semialdehyde + NAD+ + H2O (R05051, EC 1.2.1.88). Catalysed by 1-pyrroline-5-carboxylate dehydrogenase: pruA.
* L-1-Pyrroline-3-hydroxy-5-carboxylate => L-erythro-4-Hydroxyglutamate. L-1-Pyrroline-3-hydroxy-5-carboxylate + NAD+ + 2 H2O <=> L-erythro-4-Hydroxyglutamate + NADH + H+ (R04444, EC 1.2.1.88). Catalysed by 1-pyrroline-5-carboxylate dehydrogenase: pruA.
* L-1-Pyrroline-3-hydroxy-5-carboxylate => L-erythro-4-Hydroxyglutamate. L-1-Pyrroline-3-hydroxy-5-carboxylate + NADP+ + 2 H2O <=> L-erythro-4-Hydroxyglutamate + NADPH + H+ (R04445, EC 1.2.1.88). Catalysed by 1-pyrroline-5-carboxylate dehydrogenase: pruA.
* D-Proline => 5-Aminopentanoate. 5-Aminopentanoate <=> D-Proline (R02825, EC 1.21.4.1). Catalysed by D-proline reductase (dithiol) PrdB: K1T34_37315.

Other genes on the map
* speB (K1T34_31310): guanidinobutyrase / D-arginase [K25365; EC 3.5.3.7, 3.5.3.10]

Name of this pathway: Arginine and proline metabolism - Amycolatopsis sp. DSM 110486
KEGG pathway amyd00330
Class: Metabolism > Amino acid metabolism

Modules complete in this genome
* Polyamine biosynthesis, arginine => ornithine => putrescine (M00134)
* Proline biosynthesis, glutamate => proline (M00015)
* Proline metabolism (M00972)
